One subsystem of model_glucose_galactose (bioasp/seed2lp), a genome-scale metabolic model of Escherichia coli str. K-12 substr. MG1655: 46 reactions and 24 genes.
The model file names no subsystems; reactions are grouped by the subsystem or pathway that their identifiers have in BiGG, VMH, KEGG or MetaCyc, so a group may be only a fragment of its pathway.

reaction | equation | compartment | EC | gene rule | PMID
1,4-alpha-D-glucan transport via diffusion (extracellular to periplasm) irreversible | 1,4-alpha-D-glucan [extracellular space] → 1,4-alpha-D-glucan [periplasm] | several | 2.4.1.161 | lamB | -
N-acetylneuraminate transport via diffusion (extracellular to periplasm) | N-Acetylneuraminate [extracellular space] ⇌ N-Acetylneuraminate [periplasm] | several | - | nanC or ompF or ompC | -
Adenosine transport via diffusion (extracellular to periplasm) | Adenosine [extracellular space] ⇌ Adenosine [periplasm] | several | - | tsx | -
Adenosylcobalimin transport via ton system (extermal) | Adenosylcobalamin [extracellular space] + H+ [periplasm] → Adenosylcobalamin [periplasm] + H+ [cytosol] | several | - | btuB and tonB and exbD and exbB | -
Cobinamide transport via ton system (extermal) | Cobinamide [extracellular space] + H+ [periplasm] → Cobinamide [periplasm] + H+ [cytosol] | several | - | btuB and tonB and exbD and exbB | -
Cob(1)alamin transport via ton system (extermal) | Cob(I)alamin [extracellular space] + H+ [periplasm] → Cob(I)alamin [periplasm] + H+ [cytosol] | several | - | btuB and tonB and exbD and exbB | -
Chloramphenicol transport via TolC system | Chloramphenicol [periplasm] + H+ [periplasm] → Chloramphenicol [extracellular space] + H+ [cytosol] | several | - | (acrA and acrB and tolC) or (acrA and acrD and tolC) | -
Coprogen transport via ton system (extracellular) | Coprogen [extracellular space] + H+ [periplasm] → Coprogen [periplasm] + H+ [cytosol] | several | - | fhuE and tonB and exbD and exbB | -
Deoxyadenosine transport via diffusion (extracellular to periplasm) | Deoxyadenosine [extracellular space] ⇌ Deoxyadenosine [periplasm] | several | - | tsx | -
Copper transport out via proton antiport | Cu+ [cytosol] + H+ [extracellular space] → Cu+ [extracellular space] + H+ [cytosol] | several | - | cusC and cusF and cusB and cusA | -
Aerobactin secretion (to extracellular) | Aerobactin minus Fe3 [periplasm] + H+ [periplasm] → Aerobactin minus Fe3 [extracellular space] + H+ [cytosol] | several | - | - | -
Aerobactin transport via ton system (extracellular) | Aerobactin [extracellular space] + H+ [periplasm] → Aerobactin [periplasm] + H+ [cytosol] | several | - | - | -
Deoxycytidine transport via diffusion (extracellular to periplasm) | Deoxycytidine [extracellular space] ⇌ Deoxycytidine [periplasm] | several | - | tsx | -
Fatty acid (dodecanoate) transport via facilitated irreversible diffusion (extracellular to periplasm) | Dodecanoate (n-C12:0) [extracellular space] → Dodecanoate (n-C12:0) [periplasm] | several | - | fadL | -
Doxorubicin transport via TolC system | Doxorubicin [periplasm] + H+ [periplasm] → Doxorubicin [extracellular space] + H+ [cytosol] | several | - | (acrA and acrB and tolC) or (acrA and acrD and tolC) | -
Deoxyuridine transport via diffusion (extracellular to periplasm) | Deoxyuridine [extracellular space] ⇌ Deoxyuridine [periplasm] | several | - | tsx | -
Fusidic acid transport via TolC system | Fusidic acid [periplasm] + H+ [periplasm] → Fusidic acid [extracellular space] + H+ [cytosol] | several | - | (acrA and acrB and tolC) or (acrA and acrD and tolC) | -
Ferric-dicitrate transport via ton system (extracellular) | Fe(III)dicitrate [extracellular space] + H+ [periplasm] → Fe(III)dicitrate [periplasm] + H+ [cytosol] | several | - | fecA and tonB and exbD and exbB | -
Ferric 2,3-dihydroxybenzoylserine transport via ton system (extracellular) | Ferric 2,3-dihydroxybenzoylserine [extracellular space] + H+ [periplasm] → Ferric 2,3-dihydroxybenzoylserine [periplasm] + H+ [cytosol] | several | - | (fiu and tonB and exbD and exbB) or (cirA and tonB and exbD and exbB) | -
Glucose transport via diffusion (extracellular to periplasm) | D-Glucose [extracellular space] → D-Glucose [periplasm] | several | - | lamB | -
Fe(III)hydroxamine transport via ton system (extracellular) | Fe(III)hydroxamate [extracellular space] + H+ [periplasm] → Fe(III)hydroxamate [periplasm] + H+ [cytosol] | several | - | fhuA and tonB and exbD and exbB | -
Guanine transport via diffusion (extracellular to periplasm) | Guanine [extracellular space] ⇌ Guanine [periplasm] | several | - | tsx | -
Hexadecanoate transport via facilitated irreversible diffusion (extracellular to periplasm) | Hexadecanoate (n-C16:0) [extracellular space] → Hexadecanoate (n-C16:0) [periplasm] | several | - | fadL | -
Hexadecenoate transport via facilitated irreversible diffusion (extracellular to periplasm) | Hexadecenoate (n-C16:1) [extracellular space] → Hexadecenoate (n-C16:1) [periplasm] | several | - | fadL | -
Ferrichrome transport via ton system (extracellular) | Ferrichrome [extracellular space] + H+ [periplasm] → Ferrichrome [periplasm] + H+ [cytosol] | several | - | fhuA and tonB and exbD and exbB | -
Fe-enterobactin transport via ton system (extracellular) | Fe-enterobactin [extracellular space] + H+ [periplasm] → Fe-enterobactin [periplasm] + H+ [cytosol] | several | - | fepA and tonB and exbD and exbB | -
Ferroxamine transport via ton system (extracellular) | Generic ferrioxamine-Fe-III [extracellular space] + H+ [periplasm] → Generic ferrioxamine-Fe-III [periplasm] + H+ [cytosol] | several | - | fhuA and tonB and exbD and exbB | -
Inosine transport via diffusion (extracellular to periplasm) | Inosine [extracellular space] ⇌ Inosine [periplasm] | several | - | tsx | -
Maltohexaose transport via diffusion (extracellular to periplasm) irreversible | Maltohexaose [extracellular space] → Maltohexaose [periplasm] | several | - | lamB | -
MaltopentaoseMaltotriose transport via diffusion (extracellular to periplasm) irreversible | Maltopentaose [extracellular space] → Maltopentaose [periplasm] | several | - | lamB | -
Maltotriose transport via diffusion (extracellular to periplasm) irreversible | Maltotriose [extracellular space] → Maltotriose [periplasm] | several | - | lamB | -
MaltotetraoseMaltotriose transport via diffusion (extracellular to periplasm) irreversible | Maltotetraose [extracellular space] → Maltotetraose [periplasm] | several | - | lamB | -
MaltoseMaltotriose transport via diffusion (extracellular to periplasm) irreversible | Maltose [extracellular space] → Maltose [periplasm] | several | - | lamB | -
Minocycline transport via TolC system | H+ [periplasm] + Minocycline [periplasm] → H+ [cytosol] + Minocycline [extracellular space] | several | - | (acrA and acrB and tolC) or (acrA and acrD and tolC) | -
Myo-inositol phosphate transport via diffusion (extracellular to periplasm) | Myo-Inositol hexakisphosphate [extracellular space] → Myo-Inositol hexakisphosphate [periplasm] | several | - | - | -
Octadecanoate transport via facilitated irreversible diffusion (extracellular to periplasm) | Octadecanoate (n-C18:0) [extracellular space] → Octadecanoate (n-C18:0) [periplasm] | several | - | fadL | -
Octadecenoate (n-C18:1) transport via facilitated irreversible diffusion (extracellular to periplasm) | Octadecenoate (n-C18:1) [extracellular space] → Octadecenoate (n-C18:1) [periplasm] | several | - | fadL | -
Protoheme transport irreversible out via diffusion (periplasm to extracellular) | Protoheme [periplasm] → Protoheme [extracellular space] | several | - | - | -
Tetradecanoate transport via facilitated irreversible diffusion (extracellular to periplasm) | Tetradecanoate (n-C14:0) [extracellular space] → Tetradecanoate (n-C14:0) [periplasm] | several | - | fadL | -
Tetradecenoate transport via facilitated irreversible diffusion (extracellular to periplasm) | Tetradecenoate (n-C14:1) [extracellular space] → Tetradecenoate (n-C14:1) [periplasm] | several | - | fadL | -
Tetracycline transport via TolC system | H+ [periplasm] + Tetracycline [periplasm] → H+ [cytosol] + Tetracycline [extracellular space] | several | - | (acrA and acrB and tolC) or (acrA and acrD and tolC) | -
Uridine transport via diffusion (extracellular to periplasm) | Uridine [extracellular space] ⇌ Uridine [periplasm] | several | - | tsx | -
Novobiocin transport via diffusion (extracellular to periplasm) | Novobiocin [extracellular space] ⇌ Novobiocin [periplasm] | several | - | none (spontaneous) | -
Novobiocin transport via TolC system | H+ [periplasm] + Novobiocin [periplasm] → H+ [cytosol] + Novobiocin [extracellular space] | several | - | (acrA and acrB and tolC) or (acrA and acrD and tolC) | -
Rifampin transport via diffusion (extracellular to periplasm) | Rifampin [extracellular space] ⇌ Rifampin [periplasm] | several | - | none (spontaneous) | -
Rifampin transport via TolC system | H+ [periplasm] + Rifampin [periplasm] → H+ [cytosol] + Rifampin [extracellular space] | several | - | (acrA and acrB and tolC) or (acrA and acrD and tolC) | -

Genes: lamB, nanC, ompF, ompC, tsx, btuB, tonB, exbD, exbB, acrA, acrB, tolC, acrD, fhuE, cusC, cusF, cusB, cusA, fadL, fecA, fiu, cirA, fhuA, fepA

Subsystem: Transport, Outer Membrane